Transport reactions in Homo sapiens (part 5 of 21)
Subsystem of blankName (saracardoso/Metabolic_Models), a genome-scale metabolic model of Homo sapiens. It holds 4034 reactions and 586 genes.

- histidine [cytosol] => histidine [extracellular]. MAR05070, encoded by (SLC7A8 and SLC3A2) or SLC7A2 or SLC7A5 or SLC36A1 or SLC7A1 or SLC43A1 or SLC7A7 or SLC7A3 or SLC43A2. PMID 14770310, 11004451, 15465786, 16082501, 17466261, 7718542, 10049700, 10072483, 10391915, 10574970, 11311135, 11389679, 11557028, 11564694, 11742812, 11827462, 12117417, 12824232, 14574404, 7690540, 9751058, 9759917, 12883891, 16288981, 1904693, 4424190, 6432599, 9868191. Closed in the default model.
- histidine [extracellular] + Na+ [extracellular] => histidine [cytosol] + Na+ [cytosol]. MAR05333, encoded by SLC38A2 or SLC38A4 or SLC6A14. PMID 10823827, 12845534. Closed in the default model.
- histidine [cytosol] + lysine [extracellular] <=> histidine [extracellular] + lysine [cytosol]. MAR05580, encoded by SLC7A6 or SLC7A5. PMID 14770309, 14770310.
- H+ [cytosol] + histidine [extracellular] + 2 Na+ [extracellular] => H+ [extracellular] + histidine [cytosol] + 2 Na+ [cytosol]. MAR05335, encoded by SLC38A3. Closed in the default model.
- histidine [cytosol] + ornithine [extracellular] <=> histidine [extracellular] + ornithine [cytosol]. MAR05585, encoded by SLC7A6 or SLC7A5. PMID 14770309, 14770310.
- glycine [cytosol] + histidine [extracellular] => glycine [extracellular] + histidine [cytosol]. MAR05955, encoded by SLC7A9 and SLC7A6 and SLC3A1. PMID 14770309, 14770310.
- glycine [extracellular] + Na+ [extracellular] + serine [cytosol] => glycine [cytosol] + Na+ [cytosol] + serine [extracellular]. MAR05589, encoded by SLC7A6 or SLC7A5. PMID 14770309, 14770310.
- glycine [cytosol] + Na+ [extracellular] + serine [extracellular] => glycine [extracellular] + Na+ [cytosol] + serine [cytosol]. MAR05632, encoded by SLC7A6 or SLC7A5. PMID 14770309, 14770310.
- glycine [extracellular] + methionine [cytosol] + Na+ [extracellular] => glycine [cytosol] + methionine [extracellular] + Na+ [cytosol]. MAR05590, encoded by SLC7A6 or SLC7A5. PMID 14770309, 14770310.
- glycine [cytosol] + methionine [extracellular] + Na+ [extracellular] => glycine [extracellular] + methionine [cytosol] + Na+ [cytosol]. MAR05647, encoded by SLC7A6 or SLC7A5. PMID 14770309, 14770310.
- glycine [extracellular] + Na+ [extracellular] + tryptophan [cytosol] => glycine [cytosol] + Na+ [cytosol] + tryptophan [extracellular]. MAR05591, encoded by SLC7A6 or SLC7A5. PMID 14770309, 14770310.
- glycine [cytosol] + Na+ [extracellular] + tryptophan [extracellular] => glycine [extracellular] + Na+ [cytosol] + tryptophan [cytosol]. MAR05662, encoded by SLC7A6 or SLC7A5. PMID 14770309, 14770310.
- glycine [extracellular] + Na+ [extracellular] + phenylalanine [cytosol] => glycine [cytosol] + Na+ [cytosol] + phenylalanine [extracellular]. MAR05592, encoded by SLC7A6 or SLC7A5. PMID 14770309, 14770310.
- glycine [cytosol] + Na+ [extracellular] + phenylalanine [extracellular] => glycine [extracellular] + Na+ [cytosol] + phenylalanine [cytosol]. MAR05677, encoded by SLC7A6. PMID 14770309, 14770310.
- glycine [extracellular] + Na+ [extracellular] + tyrosine [cytosol] => glycine [cytosol] + Na+ [cytosol] + tyrosine [extracellular]. MAR05593, encoded by SLC7A6 or SLC7A5. PMID 14770309, 14770310.
- glycine [cytosol] + Na+ [extracellular] + tyrosine [extracellular] => glycine [extracellular] + Na+ [cytosol] + tyrosine [cytosol]. MAR05692, encoded by SLC7A6. PMID 14770309, 14770310.
- glycine [extracellular] + leucine [cytosol] + Na+ [extracellular] => glycine [cytosol] + leucine [extracellular] + Na+ [cytosol]. MAR05595, encoded by SLC7A6 or SLC7A5. PMID 14770309, 14770310.
- glycine [cytosol] + leucine [extracellular] + Na+ [extracellular] => glycine [extracellular] + leucine [cytosol] + Na+ [cytosol]. MAR05722, encoded by SLC7A6. PMID 14770309, 14770310.
- glycine [extracellular] + Na+ [extracellular] + proline [cytosol] => glycine [cytosol] + Na+ [cytosol] + proline [extracellular]. MAR05596, encoded by SLC7A6 or SLC7A5. PMID 14770309, 14770310.
- glycine [cytosol] + Na+ [extracellular] + proline [extracellular] => glycine [extracellular] + Na+ [cytosol] + proline [cytosol]. MAR05737, encoded by SLC7A6. PMID 14770309, 14770310.
- glycine [extracellular] + Na+ [extracellular] + valine [cytosol] => glycine [cytosol] + Na+ [cytosol] + valine [extracellular]. MAR05598, encoded by SLC7A6 or SLC7A5. PMID 14770309, 14770310.
- glycine [cytosol] + Na+ [extracellular] + valine [extracellular] => glycine [extracellular] + Na+ [cytosol] + valine [cytosol]. MAR05767, encoded by SLC7A6. PMID 14770309, 14770310.
- glycine [extracellular] + Na+ [extracellular] + threonine [cytosol] => glycine [cytosol] + Na+ [cytosol] + threonine [extracellular]. MAR05599, encoded by SLC7A6 or SLC7A5. PMID 14770309, 14770310.
- glycine [cytosol] + Na+ [extracellular] + threonine [extracellular] => glycine [extracellular] + Na+ [cytosol] + threonine [cytosol]. MAR05782, encoded by SLC7A6. PMID 14770309, 14770310.
- glycine [extracellular] + homoserine [cytosol] + Na+ [extracellular] => glycine [cytosol] + homoserine [extracellular] + Na+ [cytosol]. MAR05600, encoded by SLC7A6 or SLC7A5. PMID 14770309, 14770310.
- glycine [cytosol] + homoserine [extracellular] + Na+ [extracellular] => glycine [extracellular] + homoserine [cytosol] + Na+ [cytosol]. MAR05797, encoded by SLC7A6. PMID 14770309, 14770310.
- glycine [extracellular] + isoleucine [cytosol] + Na+ [extracellular] => glycine [cytosol] + isoleucine [extracellular] + Na+ [cytosol]. MAR05601, encoded by SLC7A6 or SLC7A5. PMID 14770309, 14770310.
- glycine [cytosol] + isoleucine [extracellular] + Na+ [extracellular] => glycine [extracellular] + isoleucine [cytosol] + Na+ [cytosol]. MAR05812, encoded by SLC7A6. PMID 14770309, 14770310.
- glycine [extracellular] + lysine [cytosol] + Na+ [extracellular] => glycine [cytosol] + lysine [extracellular] + Na+ [cytosol]. MAR05827, encoded by SLC7A6. PMID 14770309, 14770310.
- glycine [cytosol] + lysine [extracellular] => glycine [extracellular] + lysine [cytosol]. MAR05907, encoded by SLC7A9 and SLC7A6 and SLC3A1. PMID 14770309, 14770310.
- glycine [extracellular] + Na+ [extracellular] + ornithine [cytosol] => glycine [cytosol] + Na+ [cytosol] + ornithine [extracellular]. MAR05829, encoded by SLC7A6. PMID 14770309, 14770310.
- glycine [cytosol] + ornithine [extracellular] => glycine [extracellular] + ornithine [cytosol]. MAR05939, encoded by SLC7A9 and SLC7A6 and SLC3A1. PMID 14770309, 14770310.
- glycine [extracellular] + histidine [cytosol] + Na+ [extracellular] => glycine [cytosol] + histidine [extracellular] + Na+ [cytosol]. MAR05830, encoded by SLC7A6. PMID 14770309, 14770310.
- ATP [cytosol] + 3 glycine [cytosol] + H2O [cytosol] => ADP [cytosol] + 3 glycine [extracellular] + H+ [cytosol] + Pi [cytosol]. MAR07737, encoded by SLC32A1. Closed in the default model.
- glycine [extracellular] + H+ [extracellular] => glycine [cytosol] + H+ [cytosol]. MAR06371, encoded by SLC36A1 or SLC36A4 or SLC36A3 or SLC36A2. PMID 12748860.
- glycine [cytosol] <=> glycine [mitochondria]. MAR05124, encoded by SLC25A38. PMID 27476175.
- glycine [cytosol] <=> glycine [peroxisome]. MAR03848, no gene assigned.
- glycine [lysosome] + H+ [lysosome] <=> glycine [cytosol] + H+ [cytosol]. Transport of Glycine   via Proton Symport, Reversible, Lysosomal (EC 2.7.1.31), encoded by SLC36A1. PMID 11390972, 11959859.
- ATP [cytosol] + glycine [cytosol] + H2O [cytosol] => ADP [cytosol] + glycine [extracellular] + H+ [cytosol] + Pi [cytosol]. Secretion of Glycine  via Secretory Vesicle (ATP Driven), encoded by SLC32A1. PMID 12750892, 15383652. Closed in the default model.
- D-alanine [cytosol] + glycine [extracellular] => D-alanine [extracellular] + glycine [cytosol]. MAR07644, encoded by SLC7A10 and SLC3A2. Closed in the default model.
- D-alanine [extracellular] + H+ [extracellular] => D-alanine [cytosol] + H+ [cytosol]. MAR07645, encoded by SLC36A1.
- D-alanine [cytosol] + glutamine [extracellular] => D-alanine [extracellular] + glutamine [cytosol]. MAR07643, encoded by SLC7A10 and SLC3A2. Closed in the default model.
- D-alanine [extracellular] => D-alanine [cytosol]. MAR09190, encoded by SLC7A10 and SLC3A2. Closed in the default model.
- D-alanine [cytosol] => D-alanine [peroxisome]. MAR07646, encoded by SLC36A1.
- glutamine [cytosol] + leucine [extracellular] + Na+ [extracellular] => glutamine [extracellular] + leucine [cytosol] + Na+ [cytosol]. MAR05724, encoded by SLC7A6. PMID 14770309, 14770310.
- glutamine [extracellular] + leucine [cytosol] + Na+ [extracellular] => glutamine [cytosol] + leucine [extracellular] + Na+ [cytosol]. MAR05625, encoded by SLC7A6 or SLC7A5. PMID 14770309, 14770310.
- glutamine [cytosol] + Na+ [extracellular] + proline [extracellular] => glutamine [extracellular] + Na+ [cytosol] + proline [cytosol]. MAR05739, encoded by SLC7A6. PMID 14770309, 14770310.
- glutamine [extracellular] + Na+ [extracellular] + proline [cytosol] => glutamine [cytosol] + Na+ [cytosol] + proline [extracellular]. MAR05626, encoded by SLC7A6 or SLC7A5. PMID 14770309, 14770310.
- glutamine [cytosol] + Na+ [extracellular] + valine [extracellular] => glutamine [extracellular] + Na+ [cytosol] + valine [cytosol]. MAR05769, encoded by SLC7A6. PMID 14770309, 14770310.
- glutamine [extracellular] + Na+ [extracellular] + valine [cytosol] => glutamine [cytosol] + Na+ [cytosol] + valine [extracellular]. MAR05628, encoded by SLC7A6 or SLC7A5. PMID 14770309, 14770310.
- glutamine [cytosol] + Na+ [extracellular] + threonine [extracellular] => glutamine [extracellular] + Na+ [cytosol] + threonine [cytosol]. MAR05784, encoded by SLC7A6 or SLC1A5. PMID 14770309, 14770310.
- glutamine [extracellular] + Na+ [extracellular] + threonine [cytosol] => glutamine [cytosol] + Na+ [cytosol] + threonine [extracellular]. MAR05629, encoded by SLC7A6 or SLC1A5. PMID 14770309, 14770310.
- glutamine [cytosol] + homoserine [extracellular] + Na+ [extracellular] => glutamine [extracellular] + homoserine [cytosol] + Na+ [cytosol]. MAR05799, encoded by SLC7A6. PMID 14770309, 14770310.
- glutamine [extracellular] + homoserine [cytosol] + Na+ [extracellular] => glutamine [cytosol] + homoserine [extracellular] + Na+ [cytosol]. MAR05630, encoded by SLC7A6 or SLC7A5. PMID 14770309, 14770310.
- glutamine [cytosol] + isoleucine [extracellular] + Na+ [extracellular] => glutamine [extracellular] + isoleucine [cytosol] + Na+ [cytosol]. MAR05814, encoded by SLC7A6. PMID 14770309, 14770310.
- glutamine [extracellular] + isoleucine [cytosol] + Na+ [extracellular] => glutamine [cytosol] + isoleucine [extracellular] + Na+ [cytosol]. MAR05631, encoded by SLC7A6 or SLC7A5. PMID 14770309, 14770310.
- glutamine [cytosol] + lysine [extracellular] => glutamine [extracellular] + lysine [cytosol]. MAR05909, encoded by SLC7A9 and SLC7A6 and SLC3A1. PMID 14770309, 14770310.
- glutamine [extracellular] + lysine [cytosol] + Na+ [extracellular] => glutamine [cytosol] + lysine [extracellular] + Na+ [cytosol]. MAR05837, encoded by SLC7A6. PMID 14770309, 14770310.
- glutamine [cytosol] + ornithine [extracellular] => glutamine [extracellular] + ornithine [cytosol]. MAR05941, encoded by SLC7A9 and SLC7A6 and SLC3A1. PMID 14770309, 14770310.
- glutamine [extracellular] + Na+ [extracellular] + ornithine [cytosol] => glutamine [cytosol] + Na+ [cytosol] + ornithine [extracellular]. MAR05839, encoded by SLC7A6. PMID 14770309, 14770310.
- glutamine [cytosol] + histidine [extracellular] => glutamine [extracellular] + histidine [cytosol]. MAR05957, encoded by SLC7A9 and SLC7A6 and SLC3A1. PMID 14770309, 14770310.
- glutamine [extracellular] + histidine [cytosol] + Na+ [extracellular] => glutamine [cytosol] + histidine [extracellular] + Na+ [cytosol]. MAR05840, encoded by SLC7A6. PMID 14770309, 14770310.
- glutamine [cytosol] + H+ [inner mitochondria] => glutamine [mitochondria] + H+ [mitochondria]. MAR05101, no gene assigned. PMID 11004451, 2015813. Closed in the default model.
- glutamine [mitochondria] + H+ [inner mitochondria] => glutamine [cytosol] + H+ [mitochondria]. MAR05102, no gene assigned. Closed in the default model.
- glutamine [cytosol] => glutamine [mitochondria]. L-Glutamine Transport via Electroneutral Transporter, no gene assigned.
- histidine [extracellular] + serine [cytosol] => histidine [cytosol] + serine [extracellular]. MAR05958, encoded by SLC7A9 and SLC7A6 and SLC3A1. PMID 14770309, 14770310.
- histidine [cytosol] + Na+ [extracellular] + serine [extracellular] => histidine [extracellular] + Na+ [cytosol] + serine [cytosol]. MAR05845, encoded by SLC7A6. PMID 14770309, 14770310.
- histidine [extracellular] + methionine [cytosol] => histidine [cytosol] + methionine [extracellular]. MAR05959, encoded by SLC7A9 and SLC7A6 and SLC3A1. PMID 14770309, 14770310.
- histidine [cytosol] + methionine [extracellular] + Na+ [extracellular] => histidine [extracellular] + methionine [cytosol] + Na+ [cytosol]. MAR05850, encoded by SLC7A6. PMID 14770309, 14770310.
- histidine [extracellular] + tryptophan [cytosol] => histidine [cytosol] + tryptophan [extracellular]. MAR05960, encoded by SLC7A9 and SLC7A6 and SLC3A1. PMID 14770309, 14770310.
- histidine [cytosol] + Na+ [extracellular] + tryptophan [extracellular] => histidine [extracellular] + Na+ [cytosol] + tryptophan [cytosol]. MAR05855, encoded by SLC7A6. PMID 14770309, 14770310.
- histidine [extracellular] + phenylalanine [cytosol] => histidine [cytosol] + phenylalanine [extracellular]. MAR05961, encoded by SLC7A9 and SLC7A6 and SLC3A1. PMID 14770309, 14770310.
- histidine [cytosol] + Na+ [extracellular] + phenylalanine [extracellular] => histidine [extracellular] + Na+ [cytosol] + phenylalanine [cytosol]. MAR05860, encoded by SLC7A6. PMID 14770309, 14770310.
- histidine [extracellular] + tyrosine [cytosol] => histidine [cytosol] + tyrosine [extracellular]. MAR05962, encoded by SLC7A9 and SLC7A6 and SLC3A1. PMID 14770309, 14770310.
- histidine [cytosol] + Na+ [extracellular] + tyrosine [extracellular] => histidine [extracellular] + Na+ [cytosol] + tyrosine [cytosol]. MAR05865, encoded by SLC7A6. PMID 14770309, 14770310.
- histidine [extracellular] + leucine [cytosol] => histidine [cytosol] + leucine [extracellular]. MAR05964, encoded by SLC7A9 and SLC7A6 and SLC3A1. PMID 14770309, 14770310.
- histidine [cytosol] + leucine [extracellular] + Na+ [extracellular] => histidine [extracellular] + leucine [cytosol] + Na+ [cytosol]. MAR05875, encoded by SLC7A6. PMID 14770309, 14770310.
- histidine [extracellular] + proline [cytosol] => histidine [cytosol] + proline [extracellular]. MAR05965, encoded by SLC7A9 and SLC7A6 and SLC3A1. PMID 14770309, 14770310.
- histidine [cytosol] + Na+ [extracellular] + proline [extracellular] => histidine [extracellular] + Na+ [cytosol] + proline [cytosol]. MAR05880, encoded by SLC7A6. PMID 14770309, 14770310.
- histidine [extracellular] + valine [cytosol] => histidine [cytosol] + valine [extracellular]. MAR05967, encoded by SLC7A9 and SLC7A6 and SLC3A1. PMID 14770309, 14770310.
- histidine [cytosol] + Na+ [extracellular] + valine [extracellular] => histidine [extracellular] + Na+ [cytosol] + valine [cytosol]. MAR05890, encoded by SLC7A6. PMID 14770309, 14770310.
- histidine [extracellular] + threonine [cytosol] => histidine [cytosol] + threonine [extracellular]. MAR05968, encoded by SLC7A9 and SLC7A6 and SLC3A1. PMID 14770309, 14770310.
- histidine [cytosol] + Na+ [extracellular] + threonine [extracellular] => histidine [extracellular] + Na+ [cytosol] + threonine [cytosol]. MAR05895, encoded by SLC7A6. PMID 14770309, 14770310.
- histidine [extracellular] + homoserine [cytosol] => histidine [cytosol] + homoserine [extracellular]. MAR05969, encoded by SLC7A9 and SLC7A6 and SLC3A1. PMID 14770309, 14770310.
- histidine [cytosol] + homoserine [extracellular] + Na+ [extracellular] => histidine [extracellular] + homoserine [cytosol] + Na+ [cytosol]. MAR05900, encoded by SLC7A6. PMID 14770309, 14770310.
- histidine [extracellular] + isoleucine [cytosol] => histidine [cytosol] + isoleucine [extracellular]. MAR05970, encoded by SLC7A9 and SLC7A6 and SLC3A1. PMID 14770309, 14770310.
- histidine [cytosol] + isoleucine [extracellular] + Na+ [extracellular] => histidine [extracellular] + isoleucine [cytosol] + Na+ [cytosol]. MAR05905, encoded by SLC7A6. PMID 14770309, 14770310.
- H+ [cytosol] + histidine [extracellular] + Na+ [extracellular] => H+ [extracellular] + histidine [cytosol] + Na+ [cytosol]. MAR06384, encoded by SLC38A5 or SLC38A2 or SLC6A14. PMID 12845534. Closed in the default model.
- H+ [cytosol] + histidine [cytosol] + lysine [mitochondria] => H+ [mitochondria] + histidine [mitochondria] + lysine [cytosol]. MAR06303, encoded by SLC25A2. PMID 14598172. Closed in the default model.
- histidine [mitochondria] + lysine [cytosol] + H+ [inner mitochondria] => H+ [mitochondria] + histidine [cytosol] + lysine [mitochondria]. MAR06304, encoded by SLC25A2. PMID 14598172. Closed in the default model.
- H+ [cytosol] + histidine [cytosol] + ornithine [mitochondria] => H+ [mitochondria] + histidine [mitochondria] + ornithine [cytosol]. MAR06313, encoded by SLC25A15 or SLC25A2. PMID 14598172. Closed in the default model.
- histidine [mitochondria] + ornithine [cytosol] + H+ [inner mitochondria] => H+ [mitochondria] + histidine [cytosol] + ornithine [mitochondria]. MAR06314, encoded by SLC25A15 or SLC25A2. PMID 14598172. Closed in the default model.
- citrulline [mitochondria] + histidine [cytosol] + H+ [inner mitochondria] => citrulline [cytosol] + H+ [mitochondria] + histidine [mitochondria]. MAR06316, encoded by SLC25A2. PMID 14598172. Closed in the default model.
- citrulline [cytosol] + H+ [cytosol] + lysine [mitochondria] => citrulline [mitochondria] + H+ [mitochondria] + lysine [cytosol]. MAR06305, encoded by SLC25A2. PMID 14598172. Closed in the default model.
- citrulline [mitochondria] + lysine [cytosol] + H+ [inner mitochondria] => citrulline [cytosol] + H+ [mitochondria] + lysine [mitochondria]. MAR06306, encoded by SLC25A2. PMID 14598172. Closed in the default model.
- citrulline [cytosol] + histidine [mitochondria] + H+ [inner mitochondria] => citrulline [mitochondria] + H+ [mitochondria] + histidine [cytosol]. MAR06315, encoded by SLC25A2. PMID 14598172. Closed in the default model.
- citrulline [mitochondria] + ornithine [cytosol] + H+ [inner mitochondria] => citrulline [cytosol] + H+ [mitochondria] + ornithine [mitochondria]. MAR06317, encoded by SLC25A15 or SLC25A2. PMID 14598172. Closed in the default model.
- citrulline [cytosol] + H+ [cytosol] + ornithine [mitochondria] => citrulline [mitochondria] + H+ [mitochondria] + ornithine [cytosol]. MAR06318, encoded by SLC25A15 or SLC25A2. PMID 14598172. Closed in the default model.
- citrulline [mitochondria] + H+ [inner mitochondria] => citrulline [cytosol] + H+ [mitochondria]. MAR06327, encoded by SLC25A15 or SLC25A2. PMID 14598172, 8132483. Closed in the default model.
- citrulline [cytosol] + ornithine [extracellular] => citrulline [extracellular] + ornithine [cytosol]. Amino Acid-Polyamine-Organocation (Apc) Tcdb:2.A.3.8.15, encoded by SLC7A9. PMID 14770309, 14770310. Closed in the default model.
- lysine [cytosol] + ornithine [extracellular] <=> lysine [extracellular] + ornithine [cytosol]. MAR05579, encoded by SLC7A6 or SLC7A5. PMID 14770309, 14770310.
- lysine [extracellular] => lysine [cytosol]. MAR05071, encoded by SLC7A2 or SLC38A4 or SLC7A1 or SLC7A3. PMID 17466261, 7718542, 10049700, 10072483, 10391915, 10574970, 11004451, 11311135, 11389679, 11557028, 11564694, 11742812, 11827462, 12117417, 12824232, 14574404, 14770310, 7690540, 9751058, 9759917, 12883891, 16288981, 1904693, 4424190, 6432599, 9868191, 15465786, 16082501. Closed in the default model.
- lysine [cytosol] + Na+ [extracellular] + serine [extracellular] => lysine [extracellular] + Na+ [cytosol] + serine [cytosol]. MAR05842, encoded by SLC7A6 or SLC3A1 or SLC7A7. PMID 14770309, 14770310.
- lysine [extracellular] + serine [cytosol] => lysine [cytosol] + serine [extracellular]. MAR05910, encoded by SLC7A9 and SLC7A6 and SLC3A1. PMID 14770309, 14770310.
- lysine [cytosol] + methionine [extracellular] + Na+ [extracellular] => lysine [extracellular] + methionine [cytosol] + Na+ [cytosol]. MAR05847, encoded by SLC7A6. PMID 14770309, 14770310.
- lysine [extracellular] + methionine [cytosol] => lysine [cytosol] + methionine [extracellular]. MAR05911, encoded by SLC7A9 and SLC7A6 and SLC3A1. PMID 14770309, 14770310.
- lysine [cytosol] + Na+ [extracellular] + tryptophan [extracellular] => lysine [extracellular] + Na+ [cytosol] + tryptophan [cytosol]. MAR05852, encoded by SLC7A6. PMID 14770309, 14770310.
- lysine [extracellular] + tryptophan [cytosol] => lysine [cytosol] + tryptophan [extracellular]. MAR05912, encoded by SLC7A9 and SLC7A6 and SLC3A1. PMID 14770309, 14770310.
- lysine [cytosol] + Na+ [extracellular] + phenylalanine [extracellular] => lysine [extracellular] + Na+ [cytosol] + phenylalanine [cytosol]. MAR05857, encoded by SLC7A6. PMID 14770309, 14770310.
- lysine [extracellular] + phenylalanine [cytosol] => lysine [cytosol] + phenylalanine [extracellular]. MAR05913, encoded by SLC7A9 and SLC7A6 and SLC3A1. PMID 14770309, 14770310.
- lysine [cytosol] + Na+ [extracellular] + tyrosine [extracellular] => lysine [extracellular] + Na+ [cytosol] + tyrosine [cytosol]. MAR05862, encoded by SLC7A6. PMID 14770309, 14770310.
- lysine [extracellular] + tyrosine [cytosol] => lysine [cytosol] + tyrosine [extracellular]. MAR05914, encoded by SLC7A9 and SLC7A6 and SLC3A1. PMID 14770309, 14770310.
- leucine [extracellular] + lysine [cytosol] + Na+ [extracellular] => leucine [cytosol] + lysine [extracellular] + Na+ [cytosol]. MAR05872, encoded by SLC7A6. PMID 14770309, 14770310.
- leucine [cytosol] => leucine [extracellular]. MAR05085, encoded by (SLC7A8 and SLC3A2) or SLC7A2 or SLC7A5 or SLC36A1 or SLC7A1 or SLC43A1 or SLC7A7 or SLC7A3 or SLC43A2. PMID 12930836, 16288981, 911815, 10049700, 10574970, 11389679, 11557028, 11564694, 12824232, 14574404. Closed in the default model.
- leucine [extracellular] + Na+ [extracellular] => leucine [cytosol] + Na+ [cytosol]. MAR05315, encoded by SLC7A2 or SLC6A15 or SLC38A1 or SLC38A2 or SLC38A4 or SLC7A1 or SLC7A3 or SLC3A2 or SLC6A19 or SLC6A14. PMID 12930836, 17322374. Closed in the default model.
- leucine [cytosol] + serine [extracellular] <=> leucine [extracellular] + serine [cytosol]. MAR05505, encoded by SLC7A5. PMID 14770309, 14770310.
- leucine [cytosol] + methionine [extracellular] <=> leucine [extracellular] + methionine [cytosol]. MAR05516, encoded by SLC7A5 and SLC3A2. PMID 14770309, 14770310.
- leucine [cytosol] + tryptophan [extracellular] <=> leucine [extracellular] + tryptophan [cytosol]. MAR05526, encoded by SLC7A5. PMID 14770309, 14770310.
- leucine [cytosol] + tyrosine [extracellular] <=> leucine [extracellular] + tyrosine [cytosol]. MAR05543, encoded by SLC7A5. PMID 14770309, 14770310.
- leucine [cytosol] + proline [extracellular] <=> leucine [extracellular] + proline [cytosol]. MAR05557, encoded by SLC7A5. PMID 14770309, 14770310.
- leucine [cytosol] + valine [extracellular] <=> leucine [extracellular] + valine [cytosol]. MAR05559, encoded by SLC7A5. PMID 14770309, 14770310.
- leucine [cytosol] + threonine [extracellular] <=> leucine [extracellular] + threonine [cytosol]. MAR05560, encoded by SLC7A5. PMID 14770309, 14770310.
- homoserine [cytosol] + leucine [extracellular] <=> homoserine [extracellular] + leucine [cytosol]. MAR05561, encoded by SLC7A5. PMID 14770309, 14770310.
- homoserine [cytosol] + serine [extracellular] <=> homoserine [extracellular] + serine [cytosol]. MAR05510, encoded by SLC7A5. PMID 14770309, 14770310.
- homoserine [cytosol] + methionine [extracellular] <=> homoserine [extracellular] + methionine [cytosol]. MAR05521, encoded by SLC7A5. PMID 14770309, 14770310.
- homoserine [cytosol] + tyrosine [extracellular] <=> homoserine [extracellular] + tyrosine [cytosol]. MAR05548, encoded by SLC7A5. PMID 14770309, 14770310.
- homoserine [cytosol] + proline [extracellular] <=> homoserine [extracellular] + proline [cytosol]. MAR05566, encoded by SLC7A5. PMID 14770309, 14770310.
- homoserine [cytosol] + valine [extracellular] <=> homoserine [extracellular] + valine [cytosol]. MAR05573, encoded by SLC7A5. PMID 14770309, 14770310.
- homoserine [cytosol] + threonine [extracellular] <=> homoserine [extracellular] + threonine [cytosol]. MAR05575, encoded by SLC7A5. PMID 14770309, 14770310.
- homoserine [cytosol] + isoleucine [extracellular] <=> homoserine [extracellular] + isoleucine [cytosol]. MAR05577, encoded by SLC7A5. PMID 14770309, 14770310.
- homoserine [extracellular] + Na+ [extracellular] + serine [cytosol] => homoserine [cytosol] + Na+ [cytosol] + serine [extracellular]. MAR05800, encoded by SLC7A6. PMID 14770309, 14770310.
- homoserine [cytosol] => homoserine [extracellular]. MAR05441, encoded by SLC43A1. PMID 12930836, 16288981, 911815, 10049700, 10574970, 11389679, 11557028, 11564694, 12824232, 14574404. Closed in the default model.
- homoserine [extracellular] + methionine [cytosol] + Na+ [extracellular] => homoserine [cytosol] + methionine [extracellular] + Na+ [cytosol]. MAR05801, encoded by SLC7A6. PMID 14770309, 14770310.
- homoserine [cytosol] + tryptophan [extracellular] => homoserine [extracellular] + tryptophan [cytosol]. MAR05531, encoded by SLC7A5 or ABCA1. PMID 14770309, 14770310. Closed in the default model.
- homoserine [extracellular] + Na+ [extracellular] + tryptophan [cytosol] => homoserine [cytosol] + Na+ [cytosol] + tryptophan [extracellular]. MAR05802, encoded by SLC7A6. PMID 14770309, 14770310.
- homoserine [cytosol] + phenylalanine [extracellular] => homoserine [extracellular] + phenylalanine [cytosol]. MAR05540, encoded by SLC7A5 or ABCA1. PMID 14770309, 14770310. Closed in the default model.
- homoserine [extracellular] + Na+ [extracellular] + phenylalanine [cytosol] => homoserine [cytosol] + Na+ [cytosol] + phenylalanine [extracellular]. MAR05803, encoded by SLC7A6. PMID 14770309, 14770310.
- homoserine [cytosol] + Na+ [extracellular] + serine [extracellular] => homoserine [extracellular] + Na+ [cytosol] + serine [cytosol]. MAR05645, encoded by SLC7A6 or SLC7A5. PMID 14770309, 14770310.
- homoserine [extracellular] + Na+ [extracellular] + tyrosine [cytosol] => homoserine [cytosol] + Na+ [cytosol] + tyrosine [extracellular]. MAR05804, encoded by SLC7A6. PMID 14770309, 14770310.
- homoserine [cytosol] + methionine [extracellular] + Na+ [extracellular] => homoserine [extracellular] + methionine [cytosol] + Na+ [cytosol]. MAR05660, encoded by SLC7A6 or SLC7A5. PMID 14770309, 14770310.
- homoserine [extracellular] + leucine [cytosol] + Na+ [extracellular] => homoserine [cytosol] + leucine [extracellular] + Na+ [cytosol]. MAR05806, encoded by SLC7A6. PMID 14770309, 14770310.
- homoserine [cytosol] + Na+ [extracellular] + tryptophan [extracellular] => homoserine [extracellular] + Na+ [cytosol] + tryptophan [cytosol]. MAR05675, encoded by SLC7A6 or SLC7A5. PMID 14770309, 14770310.
- homoserine [extracellular] + Na+ [extracellular] + proline [cytosol] => homoserine [cytosol] + Na+ [cytosol] + proline [extracellular]. MAR05807, encoded by SLC7A6. PMID 14770309, 14770310.
- homoserine [cytosol] + Na+ [extracellular] + phenylalanine [extracellular] => homoserine [extracellular] + Na+ [cytosol] + phenylalanine [cytosol]. MAR05690, encoded by SLC7A6. PMID 14770309, 14770310.
- homoserine [extracellular] + Na+ [extracellular] + valine [cytosol] => homoserine [cytosol] + Na+ [cytosol] + valine [extracellular]. MAR05809, encoded by SLC7A6. PMID 14770309, 14770310.
- homoserine [cytosol] + Na+ [extracellular] + tyrosine [extracellular] => homoserine [extracellular] + Na+ [cytosol] + tyrosine [cytosol]. MAR05705, encoded by SLC7A6. PMID 14770309, 14770310.
- homoserine [extracellular] + Na+ [extracellular] + threonine [cytosol] => homoserine [cytosol] + Na+ [cytosol] + threonine [extracellular]. MAR05810, encoded by SLC7A6. PMID 14770309, 14770310.
- homoserine [cytosol] + leucine [extracellular] + Na+ [extracellular] => homoserine [extracellular] + leucine [cytosol] + Na+ [cytosol]. MAR05735, encoded by SLC7A6. PMID 14770309, 14770310.
- homoserine [extracellular] + isoleucine [cytosol] + Na+ [extracellular] => homoserine [cytosol] + isoleucine [extracellular] + Na+ [cytosol]. MAR05811, encoded by SLC7A6. PMID 14770309, 14770310.
- homoserine [cytosol] + Na+ [extracellular] + proline [extracellular] => homoserine [extracellular] + Na+ [cytosol] + proline [cytosol]. MAR05750, encoded by SLC7A6. PMID 14770309, 14770310.
- homoserine [extracellular] + lysine [cytosol] + Na+ [extracellular] => homoserine [cytosol] + lysine [extracellular] + Na+ [cytosol]. MAR05897, encoded by SLC7A6. PMID 14770309, 14770310.
- homoserine [cytosol] + Na+ [extracellular] + valine [extracellular] => homoserine [extracellular] + Na+ [cytosol] + valine [cytosol]. MAR05780, encoded by SLC7A6. PMID 14770309, 14770310.
- homoserine [extracellular] + Na+ [extracellular] + ornithine [cytosol] => homoserine [cytosol] + Na+ [cytosol] + ornithine [extracellular]. MAR05899, encoded by SLC7A6. PMID 14770309, 14770310.
- homoserine [cytosol] + Na+ [extracellular] + threonine [extracellular] => homoserine [extracellular] + Na+ [cytosol] + threonine [cytosol]. MAR05795, encoded by SLC7A6. PMID 14770309, 14770310.
- homoserine [extracellular] + Na+ [extracellular] => homoserine [cytosol] + Na+ [cytosol]. MAR06379, encoded by SLC7A2 or SLC7A1 or SLC7A3. PMID 12845534, 10823827, 11452978, 15632147. Closed in the default model.
- homoserine [cytosol] + isoleucine [extracellular] + Na+ [extracellular] => homoserine [extracellular] + isoleucine [cytosol] + Na+ [cytosol]. MAR05826, encoded by SLC7A6. PMID 14770309, 14770310.
- H+ [cytosol] + homoserine [extracellular] + Na+ [extracellular] => H+ [extracellular] + homoserine [cytosol] + Na+ [cytosol]. MAR06383, encoded by SLC7A2 or SLC7A1 or SLC7A3. PMID 12845534. Closed in the default model.
- homoserine [cytosol] + lysine [extracellular] => homoserine [extracellular] + lysine [cytosol]. MAR05921, encoded by SLC7A9 and SLC7A6 and SLC3A1. PMID 14770309, 14770310.
- lysine [cytosol] + Na+ [extracellular] + proline [extracellular] => lysine [extracellular] + Na+ [cytosol] + proline [cytosol]. MAR05877, encoded by SLC7A6. PMID 14770309, 14770310.
- leucine [cytosol] + lysine [extracellular] => leucine [extracellular] + lysine [cytosol]. MAR05916, encoded by SLC7A9 and SLC7A6 and SLC3A1. PMID 14770309, 14770310.
- isoleucine [cytosol] + leucine [extracellular] <=> isoleucine [extracellular] + leucine [cytosol]. MAR05562, encoded by SLC7A5. PMID 14770309, 14770310.
- isoleucine [cytosol] + serine [extracellular] <=> isoleucine [extracellular] + serine [cytosol]. MAR05511, encoded by SLC7A5. PMID 14770309, 14770310.
- isoleucine [cytosol] + methionine [extracellular] <=> isoleucine [extracellular] + methionine [cytosol]. MAR05522, encoded by SLC7A5. PMID 14770309, 14770310.
- isoleucine [cytosol] + tyrosine [extracellular] <=> isoleucine [extracellular] + tyrosine [cytosol]. MAR05549, encoded by SLC7A5. PMID 14770309, 14770310.
- isoleucine [cytosol] + proline [extracellular] <=> isoleucine [extracellular] + proline [cytosol]. MAR05567, encoded by SLC7A5. PMID 14770309, 14770310.
- isoleucine [cytosol] + valine [extracellular] <=> isoleucine [extracellular] + valine [cytosol]. MAR05574, encoded by SLC7A5. PMID 14770309, 14770310.
- isoleucine [cytosol] + threonine [extracellular] <=> isoleucine [extracellular] + threonine [cytosol]. MAR05576, encoded by SLC7A5. PMID 14770309, 14770310.
- isoleucine [extracellular] + Na+ [extracellular] + serine [cytosol] => isoleucine [cytosol] + Na+ [cytosol] + serine [extracellular]. MAR05815, encoded by SLC7A6. PMID 14770309, 14770310.
- isoleucine [cytosol] + tryptophan [extracellular] => isoleucine [extracellular] + tryptophan [cytosol]. MAR05532, encoded by SLC7A5 or ABCA1. PMID 14770309, 14770310. Closed in the default model.
- isoleucine [extracellular] + methionine [cytosol] + Na+ [extracellular] => isoleucine [cytosol] + methionine [extracellular] + Na+ [cytosol]. MAR05816, encoded by SLC7A6. PMID 14770309, 14770310.
- isoleucine [cytosol] + phenylalanine [extracellular] => isoleucine [extracellular] + phenylalanine [cytosol]. MAR05541, encoded by SLC7A5 or ABCA1. PMID 14770309, 14770310. Closed in the default model.
- isoleucine [extracellular] + Na+ [extracellular] + tryptophan [cytosol] => isoleucine [cytosol] + Na+ [cytosol] + tryptophan [extracellular]. MAR05817, encoded by SLC7A6. PMID 14770309, 14770310.
- isoleucine [cytosol] + Na+ [extracellular] + serine [extracellular] => isoleucine [extracellular] + Na+ [cytosol] + serine [cytosol]. MAR05646, encoded by SLC7A6 or SLC7A5. PMID 14770309, 14770310.
- isoleucine [extracellular] + Na+ [extracellular] + phenylalanine [cytosol] => isoleucine [cytosol] + Na+ [cytosol] + phenylalanine [extracellular]. MAR05818, encoded by SLC7A6. PMID 14770309, 14770310.
- isoleucine [cytosol] + methionine [extracellular] + Na+ [extracellular] => isoleucine [extracellular] + methionine [cytosol] + Na+ [cytosol]. MAR05661, encoded by SLC7A6 or SLC7A5. PMID 14770309, 14770310.
- isoleucine [extracellular] + Na+ [extracellular] + tyrosine [cytosol] => isoleucine [cytosol] + Na+ [cytosol] + tyrosine [extracellular]. MAR05819, encoded by SLC7A6. PMID 14770309, 14770310.
- isoleucine [cytosol] + Na+ [extracellular] + tryptophan [extracellular] => isoleucine [extracellular] + Na+ [cytosol] + tryptophan [cytosol]. MAR05676, encoded by SLC7A6 or SLC7A5. PMID 14770309, 14770310.
- isoleucine [extracellular] + leucine [cytosol] + Na+ [extracellular] => isoleucine [cytosol] + leucine [extracellular] + Na+ [cytosol]. MAR05821, encoded by SLC7A6. PMID 14770309, 14770310.
- isoleucine [cytosol] + Na+ [extracellular] + phenylalanine [extracellular] => isoleucine [extracellular] + Na+ [cytosol] + phenylalanine [cytosol]. MAR05691, encoded by SLC7A6. PMID 14770309, 14770310.
- isoleucine [extracellular] + Na+ [extracellular] + proline [cytosol] => isoleucine [cytosol] + Na+ [cytosol] + proline [extracellular]. MAR05822, encoded by SLC7A6. PMID 14770309, 14770310.
- isoleucine [cytosol] + Na+ [extracellular] + tyrosine [extracellular] => isoleucine [extracellular] + Na+ [cytosol] + tyrosine [cytosol]. MAR05706, encoded by SLC7A6. PMID 14770309, 14770310.
- isoleucine [extracellular] + Na+ [extracellular] + valine [cytosol] => isoleucine [cytosol] + Na+ [cytosol] + valine [extracellular]. MAR05824, encoded by SLC7A6. PMID 14770309, 14770310.
- isoleucine [cytosol] + leucine [extracellular] + Na+ [extracellular] => isoleucine [extracellular] + leucine [cytosol] + Na+ [cytosol]. MAR05736, encoded by SLC7A6. PMID 14770309, 14770310.
- isoleucine [extracellular] + Na+ [extracellular] + threonine [cytosol] => isoleucine [cytosol] + Na+ [cytosol] + threonine [extracellular]. MAR05825, encoded by SLC7A6. PMID 14770309, 14770310.
- isoleucine [cytosol] + Na+ [extracellular] + proline [extracellular] => isoleucine [extracellular] + Na+ [cytosol] + proline [cytosol]. MAR05751, encoded by SLC7A6. PMID 14770309, 14770310.
- isoleucine [extracellular] + lysine [cytosol] + Na+ [extracellular] => isoleucine [cytosol] + lysine [extracellular] + Na+ [cytosol]. MAR05902, encoded by SLC7A6. PMID 14770309, 14770310.
- isoleucine [cytosol] + Na+ [extracellular] + valine [extracellular] => isoleucine [extracellular] + Na+ [cytosol] + valine [cytosol]. MAR05781, encoded by SLC7A6. PMID 14770309, 14770310.
- isoleucine [extracellular] + Na+ [extracellular] + ornithine [cytosol] => isoleucine [cytosol] + Na+ [cytosol] + ornithine [extracellular]. MAR05904, encoded by SLC7A6. PMID 14770309, 14770310.
- isoleucine [cytosol] + Na+ [extracellular] + threonine [extracellular] => isoleucine [extracellular] + Na+ [cytosol] + threonine [cytosol]. MAR05796, encoded by SLC7A6. PMID 14770309, 14770310.
- chloride [extracellular] + isoleucine [extracellular] + 2 Na+ [extracellular] => chloride [cytosol] + isoleucine [cytosol] + 2 Na+ [cytosol]. MAR09594, encoded by SLC6A9 or SLC6A14. Closed in the default model.
- isoleucine [cytosol] + lysine [extracellular] => isoleucine [extracellular] + lysine [cytosol]. MAR05922, encoded by SLC7A9 and SLC7A6 and SLC3A1. PMID 14770309, 14770310.
- chloride [extracellular] + isoleucine [extracellular] + Na+ [extracellular] => chloride [cytosol] + isoleucine [cytosol] + Na+ [cytosol]. Iso-Leucine Transport by B0At3, encoded by CLTRN and SLC6A18. Closed in the default model.
- isoleucine [cytosol] + ornithine [extracellular] => isoleucine [extracellular] + ornithine [cytosol]. MAR05954, encoded by SLC7A9 and SLC7A6 and SLC3A1. PMID 14770309, 14770310.
- Na+ [extracellular] + ornithine [cytosol] + serine [extracellular] => Na+ [cytosol] + ornithine [extracellular] + serine [cytosol]. MAR05844, encoded by SLC7A6. PMID 14770309, 14770310.
- ornithine [extracellular] => ornithine [cytosol]. MAR05094, encoded by SLC7A2 or SLC38A4 or SLC7A1 or SLC7A3. PMID 14770310, 11004451, 15465786, 16082501, 17466261, 7718542, 10049700, 10072483, 10391915, 10574970, 11311135, 11389679, 11557028, 11564694, 11742812, 11827462, 12117417, 12824232, 14574404, 7690540, 9751058, 9759917, 12883891, 16288981, 1904693, 4424190, 6432599, 9868191. Closed in the default model.
- methionine [extracellular] + Na+ [extracellular] + ornithine [cytosol] => methionine [cytosol] + Na+ [cytosol] + ornithine [extracellular]. MAR05849, encoded by SLC7A6. PMID 14770309, 14770310.
- methionine [cytosol] + serine [extracellular] <=> methionine [extracellular] + serine [cytosol]. MAR05500, encoded by SLC7A5. PMID 14770309, 14770310.
- methionine [cytosol] + tryptophan [extracellular] <=> methionine [extracellular] + tryptophan [cytosol]. MAR05512, encoded by SLC7A5. PMID 14770309, 14770310.
- methionine [cytosol] + phenylalanine [extracellular] <=> methionine [extracellular] + phenylalanine [cytosol]. MAR05513, encoded by SLC7A5. PMID 14770309, 14770310.